Transport, solvent extrusion in an organism or community that the file does not name
Subsystem of SRR9220508.asm1 (Gibbons-Lab/2021_microbiome_course_data), a genome-scale metabolic model of an organism or community that the file does not name. It holds 18 reactions and 11 genes.
The model file names no subsystems; reactions are grouped by the subsystem or pathway that their identifiers have in BiGG, VMH, KEGG or MetaCyc, so a group may be only a fragment of its pathway.

1. Ampicilin  transport out via proton antiport TtgABC system  cytoplasmexternal
   Ampicillin [cytosol] + H+ [periplasm] -> Ampicillin [extracellular space] + H+ [cytosol]
   Genes: (k141_133_12 and k141_167_32 and k141_167_33) or (k141_157_73 and k141_157_74 and k141_157_75)

2. Ampicilin  transport out via proton antiport TtgABC system  periplasmexternal
   Ampicillin [periplasm] + H+ [periplasm] -> Ampicillin [extracellular space] + H+ [cytosol]
   Genes: (k141_133_12 and k141_167_32 and k141_167_33) or (k141_157_73 and k141_157_74 and k141_157_75)

3. Chloramphenicol extrusion
   Chloramphenicol [cytosol] + H+ [periplasm] -> Chloramphenicol [extracellular space] + H+ [cytosol]
   Genes: (k141_133_12 and k141_167_32 and k141_167_33) or (k141_157_73 and k141_157_74 and k141_157_75)

4. Chloramphenicol extrusion via ABC system
   ATP [cytosol] + Chloramphenicol [cytosol] + H2O [cytosol] -> ADP [cytosol] + Chloramphenicol [extracellular space] + H+ [cytosol] + Phosphate [cytosol]
   Genes: k141_129_299

5. Formaldehyde extrusion pump
   Formaldehyde [cytosol] + H+ [periplasm] -> Formaldehyde [extracellular space] + H+ [cytosol]
   Genes: k141_157_8 and k141_30_6

6. Formaldehyde extrusion  pp
   Formaldehyde [cytosol] + H+ [periplasm] -> Formaldehyde [periplasm] + H+ [cytosol]
   Genes: k141_153_7

7. Indole transport out via proton antiport  cytosolexternal
   H+ [periplasm] + Indole [cytosol] -> H+ [cytosol] + Indole [extracellular space]
   Genes: (k141_133_12 and k141_167_32 and k141_167_33) or (k141_157_73 and k141_157_74 and k141_157_75)

8. Indole transport out via proton antiport  periplasmexternal
   H+ [periplasm] + Indole [periplasm] -> H+ [cytosol] + Indole [extracellular space]
   Genes: (k141_133_12 and k141_167_32 and k141_167_33) or (k141_157_73 and k141_157_74 and k141_157_75)

9. M xylene  transport out via proton antiport  cytosolexternal
   H+ [periplasm] + M-Xylene [cytosol] -> H+ [cytosol] + M-Xylene [extracellular space]
   Genes: (k141_133_12 and k141_167_32 and k141_167_33) or (k141_157_73 and k141_157_74 and k141_157_75)

10. M xylene transport out via proton antiport  periplasmexternal
   H+ [periplasm] + M-Xylene [periplasm] -> H+ [cytosol] + M-Xylene [extracellular space]
   Genes: (k141_133_12 and k141_167_32 and k141_167_33) or (k141_157_73 and k141_157_74 and k141_157_75)

11. Phenylethanol extrusiont via ABC system
   ATP [cytosol] + H2O [cytosol] + Phenylethyl alcohol [cytosol] -> ADP [cytosol] + H+ [cytosol] + Phenylethyl alcohol [extracellular space] + Phosphate [cytosol]
   Genes: k141_129_299

12. P xylene  transport out via proton antiport  cytosolexternal
   H+ [periplasm] + P-methyltoluene [cytosol] -> H+ [cytosol] + P-methyltoluene [extracellular space]
   Genes: (k141_133_12 and k141_167_32 and k141_167_33) or (k141_157_73 and k141_157_74 and k141_157_75)

13. P xylene transport out via proton antiport  periplasmexternal
   H+ [periplasm] + P-methyltoluene [periplasm] -> H+ [cytosol] + P-methyltoluene [extracellular space]
   Genes: (k141_133_12 and k141_167_32 and k141_167_33) or (k141_157_73 and k141_157_74 and k141_157_75)

14. Toluene  transport out via proton antiport  cytosolexternal
   H+ [periplasm] + Toluene [cytosol] -> H+ [cytosol] + Toluene [extracellular space]
   Genes: (k141_133_12 and k141_167_32 and k141_167_33) or (k141_157_73 and k141_157_74 and k141_157_75)

15. Toluene  transport out via proton antiport  cytosolperiplasm
   H+ [periplasm] + Toluene [cytosol] -> H+ [cytosol] + Toluene [periplasm]
   Genes: k141_132_82

16. Toluene transport out via proton antiport  periplasmexternal
   H+ [periplasm] + Toluene [periplasm] -> H+ [cytosol] + Toluene [extracellular space]
   Genes: (k141_133_12 and k141_167_32 and k141_167_33) or (k141_157_73 and k141_157_74 and k141_157_75)

17. Tetracycline transport via TtgABC  system
   H+ [periplasm] + Tetracycline [cytosol] -> H+ [cytosol] + Tetracycline [extracellular space]
   Genes: (k141_133_12 and k141_167_32 and k141_167_33) or (k141_157_73 and k141_157_74 and k141_157_75)

18. Tetracycline Efflux  MSF
   H+ [periplasm] + Tetracycline [cytosol] -> H+ [cytosol] + Tetracycline [periplasm]
   Genes: k141_132_82

Genes: k141_133_12, k141_167_32, k141_167_33, k141_157_73, k141_157_74, k141_157_75, k141_129_299, k141_157_8, k141_30_6, k141_153_7, k141_132_82